Reactions with no subsystem in an organism or community that the file does not name (part 1 of 3)
Subsystem of bin_141 (David-Lee86/min-com-choc), a genome-scale metabolic model of an organism or community that the file does not name. It holds 618 reactions and 344 genes.

reaction | equation | compartment | EC | gene rule | PMID
RXN-17678 | a (2R,3R)-dihydroflavonol + NADPH + H+ -> a (2R,3S,4S)-leucoanthocyanidin + NADP+ | cytosol | - | bin_141_contig4_16061_17056_- | -
2.7.13.3-RXN | a [protein]-L-histidine + ATP -> a [protein]-N-phospho-L-histidine + ADP + H+ | cytosol | - | (bin_141_contig4_92796_93125_-) or (bin_141_contig2_9809_10303_+) or (bin_141_contig2_10702_11118_+) or (bin_141_contig3_158571_159542_-) or (bin_141_contig3_109456_110772_-) or (bin_141_contig3_154799_157063_-) or (bin_141_contig2_10473_10646_+) or (bin_141_contig4_91393_92562_-) or (bin_141_contig5_519421_520761_+) or (bin_141_contig5_520764_521270_+) | -
3.4.11.1-RXN | a peptide with an N-terminal Xaa-L-proline + H2O -> a proteinogenic amino acid + a peptide with an N-terminal L-proline + H+ | cytosol | - | (bin_141_contig5_548314_549420_-) or (bin_141_contig5_547719_548408_-) or (bin_141_contig5_547541_547774_-) | -
Pro-X aminopeptidase | a peptide with an N-terminal L-proline + H2O -> L-proline + a peptide | cytosol | - | bin_141_contig3_220650_221636_- | -
L-proline:NAD+ 2-oxidoreductase | L-proline + NAD(P)+ <-> 1-pyrroline-2-carboxylate + NAD(P)H + 2 H+ | cytosol | - | bin_141_contig5_334360_335259_- | -
Succinate-semialdehyde:NAD+ oxidoreductase | succinate semialdehyde + NAD(P)+ + H2O <-> NAD(P)H + succinate + 2 H+ | cytosol | - | bin_141_contig5_833149_834363_- | -
Coniferyl aldehyde:NAD oxidoreductase | coniferaldehyde + NAD(P)+ + H2O <-> ferulate + NAD(P)H + 2 H+ | cytosol | - | (bin_141_contig5_335420_336223_-) or (bin_141_contig5_336264_336821_-) | -
L-Pipecolate:NADP+ 2-oxidoreductase | 1-piperideine-2-carboxylate + NAD(P)H + 2 H+ -> L-pipecolate + NAD(P)+ | cytosol | - | bin_141_contig5_334360_335259_- | -
RXN-14819 | D-glucopyranose 6-phosphate + NAD(P)+ -> 6-phospho D-glucono-1,5-lactone + NAD(P)H + H+ | cytosol | - | (bin_141_contig3_280901_282091_+) or (bin_141_contig3_282112_282534_+) | -
D-Glucose-6-phosphate:NADP+ 1-oxoreductase | D-glucopyranose 6-phosphate + NADP+ <-> 6-phospho D-glucono-1,5-lactone + NADPH + H+ | cytosol | - | (bin_141_contig3_280901_282091_+) or (bin_141_contig3_282112_282534_+) | -
RXN-14245 | (6R)-L-erythro-6,7-dihydrobiopterin + NAD(P)H + H+ -> (6R)-L-erythro-5,6,7,8-tetrahydrobiopterin + NAD(P)+ | cytosol | - | bin_141_contig5_333529_334242_- | -
5-methyltetrahydrofolate:NAD+ oxidoreductase | a 5-methyltetrahydrofolate + NAD(P)+ <-> a 5,10-methylenetetrahydrofolate + NAD(P)H + H+ | cytosol | - | bin_141_contig4_37213_37653_- | -
S-aminomethyldihydrolipoylprotein:(6S)-tetrahydrofolate aminomethyltransferase (ammonia-forming) | a [glycine-cleavage complex H protein] N6-aminomethyldihydrolipoyl-L-lysine + a tetrahydrofolate <-> a [glycine-cleavage complex H protein] N6-dihydrolipoyl-L-lysine + a 5,10-methylenetetrahydrofolate + ammonium | cytosol | - | - | -
RXN-8629 | a [glycine-cleavage complex H protein] N6-dihydrolipoyl-L-lysine + NAD+ <-> a [glycine-cleavage complex H protein] N6-[(R)-lipoyl]-L-lysine + NADH + H+ | cytosol | - | (bin_141_contig5_286045_286911_+) or (bin_141_contig5_287001_287564_+) or (bin_141_contig5_717297_718709_-) | -
P-protein | glycine + a [glycine-cleavage complex H protein] N6-[(R)-lipoyl]-L-lysine + H+ <-> a [glycine-cleavage complex H protein] N6-aminomethyldihydrolipoyl-L-lysine + CO2 | cytosol | - | - | -
Succinate-semialdehyde:NADP+ oxidoreductase | succinate semialdehyde + NADP+ + H2O <-> succinate + NADPH + 2 H+ | cytosol | - | bin_141_contig5_833149_834363_- | -
RXN0-7008 | a ubiquinone + L-proline -> a ubiquinol + H+ + (S)-1-pyrroline-5-carboxylate | cytosol | - | (bin_141_contig5_216664_217893_-) or (bin_141_contig5_218324_220390_-) | -
RXN0-7005 | (S)-1-pyrroline-5-carboxylate + 2 e- + 3 H+ -> L-proline | cytosol | - | - | -
RXN-15829 | 2 an oxidized CycA1 cytochrome [extracellular] + a ubiquinol [cytosol] <-> 2 a reduced CycA1 cytochrome [extracellular] + a ubiquinone [cytosol] + 2 H+ [cytosol] | several | - | bin_141_contig3_255687_256325_+ | -
RXN-21454 | 2 a reduced cytochrome cm552 [extracellular] + a ubiquinone [cytosol] + 2 H+ [cytosol] -> 2 an oxidized cytochrome cm552 [extracellular] + a ubiquinol [cytosol] | several | - | - | -
RXN-21453 | an oxidized cytochrome cm552 [extracellular] + e- [cytosol] -> a reduced cytochrome cm552 [extracellular] | several | - | - | -
1.10.2.2-RXN | a ubiquinol [cytosol] + 2 an oxidized [NapC protein] [extracellular] -> a ubiquinone [cytosol] + 2 H+ [extracellular] + 2 a reduced [NapC protein] [extracellular] | several | - | bin_141_contig3_255687_256325_+ | -
sn-glycerol 3-phosphate:ubiquinone oxidoreductase | a ubiquinone + sn-glycerol 3-phosphate -> a ubiquinol + glycerone phosphate | cytosol | - | bin_141_contig5_764230_765750_- | -
RXN0-5257 | glycerone phosphate + 2 H+ + 2 e- -> sn-glycerol 3-phosphate | cytosol | - | - | -
glycerol-3-phosphate dehydrogenase (ubiquinone-8) | sn-glycerol 3-phosphate + ubiquinone-8 -> ubiquinol-8 + glycerone phosphate | cytosol | - | bin_141_contig5_764230_765750_- | -
D-Glyceraldehyde-3-phosphate ketol-isomerase | D-glyceraldehyde 3-phosphate <-> glycerone phosphate | cytosol | - | bin_141_contig5_729330_730070_+ | -
Sedoheptulose 1,7-bisphosphate D-glyceraldehyde-3-phosphate-lyase | D-sedoheptulose 1,7-bisphosphate <-> glycerone phosphate + D-erythrose 4-phosphate | cytosol | - | bin_141_contig4_74451_75365_+ | -
RXN-19916 | D-sedoheptulose 1-phosphate <-> glycerone phosphate + D-erythrose | cytosol | - | bin_141_contig4_74451_75365_+ | -
D-Fructose 1-phosphate D-glyceraldehyde-3-phosphate-lyase | β-D-fructofuranose 1-phosphate <-> glycerone phosphate + D-glyceraldehyde | cytosol | - | bin_141_contig4_74451_75365_+ | -
1,6-Diphosphofructose aldolase | β-D-fructofuranose 1,6-bisphosphate <-> glycerone phosphate + D-glyceraldehyde 3-phosphate | cytosol | - | bin_141_contig4_74451_75365_+ | -
sn-Glycerol-3-phosphate:NAD+ 2-oxidoreductase | glycerone phosphate + NADH + H+ -> sn-glycerol 3-phosphate + NAD+ | cytosol | - | - | -
sn-glycerol 3-phosphate:ubiquinone oxidoreductase | ubiquinone-6 + sn-glycerol 3-phosphate -> ubiquinol-6 + glycerone phosphate | cytosol | - | bin_141_contig5_764230_765750_- | -
RXN-15740 | a menaquinone + sn-glycerol 3-phosphate -> a menaquinol + glycerone phosphate | cytosol | - | bin_141_contig5_764230_765750_- | -
menaquinol-cytochrome c reductase | a menaquinol [cytosol] + 2 an oxidized [NrfB protein] [extracellular] -> a menaquinone [cytosol] + 2 a reduced [NrfB protein] [extracellular] + 2 H+ [extracellular] | several | - | bin_141_contig3_255687_256325_+ | -
TRANS-RXN0-234 | a menaquinone [cytosol] + 2 H+ [extracellular] + 2 e- [cytosol] -> a menaquinol [cytosol] | several | - | - | -
menaquinol-cytochrome c reductase | a menaquinol [cytosol] + 2 an oxidized c-type cytochrome [extracellular] -> a menaquinone [cytosol] + 2 H+ [extracellular] + 2 a reduced c-type cytochrome [extracellular] | several | - | bin_141_contig3_255687_256325_+ | -
CYTOCHROME-C-OXIDASE-RXN | 8 H+ [cytosol] + dioxygen [cytosol] + 4 a reduced c-type cytochrome [extracellular] -> 4 H+ [extracellular] + 2 H2O [cytosol] + 4 an oxidized c-type cytochrome [extracellular] | several | - | (bin_141_contig3_89665_90423_-) or (bin_141_contig5_768542_768919_-) or (bin_141_contig3_90366_90920_-) | -
1.10.2.2-RXN | a ubiquinol [cytosol] + 2 an oxidized c-type cytochrome [extracellular] -> 2 H+ [extracellular] + a ubiquinone [cytosol] + 2 a reduced c-type cytochrome [extracellular] | several | - | bin_141_contig3_255687_256325_+ | -
RXN0-5244 | a ubiquinone [cytosol] + 2 H+ [extracellular] + 2 e- [cytosol] -> a ubiquinol [cytosol] | several | - | - | -
NADH dehydrogenase (ubiquinone-8 ) | 5 H+ [cytosol] + NADH [cytosol] + a ubiquinone [cytosol] <-> 4 H+ [extracellular] + NAD+ [cytosol] + a ubiquinol [cytosol] | several | - | (bin_141_contig3_29936_30775_-) or (bin_141_contig3_37897_38538_-) or (bin_141_contig3_34472_37885_-) or (bin_141_contig5_105987_107270_-) or (bin_141_contig3_172125_172430_-) or (bin_141_contig3_31880_32203_-) or (bin_141_contig3_396946_397344_-) or (bin_141_contig3_41044_41409_-) or (bin_141_contig3_39814_41025_-) or (bin_141_contig3_33438_34466_-) or (bin_141_contig3_32950_33438_-) or (bin_141_contig5_255641_257239_+) or (bin_141_contig3_397271_397765_-) or (bin_141_contig3_32200_32931_-) or (bin_141_contig3_30835_31347_-) or (bin_141_contig4_42380_42775_+) or (bin_141_contig3_28422_29864_-) or (bin_141_contig3_38501_39814_-) or (bin_141_contig3_31451_31873_-) | -
RXN0-5244 | a ubiquinone + 2 H+ + 2 e- -> a ubiquinol | cytosol | - | - | -
RXN-11196 | D-proline + a ubiquinone -> 1-pyrroline-2-carboxylate + a ubiquinol + H+ | cytosol | - | bin_141_contig5_135248_136174_- | -
dihydroorotate dehydrogenase | a ubiquinone + (S)-dihydroorotate -> a ubiquinol + orotate | cytosol | - | bin_141_contig4_69252_70325_+ | -
RXN0-6490 | orotate + 2 H+ + 2 e- -> (S)-dihydroorotate | cytosol | - | - | -
RXN0-6554 | (S)-dihydroorotate + a menaquinone -> orotate + a menaquinol | cytosol | - | bin_141_contig4_69252_70325_+ | -
RXNI-3 | (S)-malate + a menaquinone <-> oxaloacetate + a menaquinol | cytosol | - | (bin_141_contig5_663161_663790_+) or (bin_141_contig5_663757_664869_+) | -
L-Aspartate:2-oxoglutarate aminotransferase | L-aspartate + 2-oxoglutarate <-> oxaloacetate + L-glutamate | cytosol | - | (bin_141_contig3_360589_361794_-) or (bin_141_contig3_361798_363156_-) | -
L-Tryptophan:2-oxoglutarate aminotransferase | L-tryptophan + 2-oxoglutarate <-> (indol-3-yl)pyruvate + L-glutamate | cytosol | - | (bin_141_contig3_360589_361794_-) or (bin_141_contig3_361798_363156_-) | -
L-Cysteate:2-oxoglutarate aminotransferase | L-cysteate + 2-oxoglutarate <-> 3-sulfopyruvate + L-glutamate | cytosol | - | (bin_141_contig3_360589_361794_-) or (bin_141_contig3_361798_363156_-) | -
N2-Acetyl-L-ornithine:2-oxoglutarate aminotransferase | N-acetyl-L-ornithine + 2-oxoglutarate <-> L-glutamate + N-acetyl-L-glutamate 5-semialdehyde | cytosol | - | bin_141_contig5_243666_244874_- | -
N-Acetyl-L-glutamate-5-semialdehyde:NADP+ 5-oxidoreductase | N-acetyl-L-glutamate 5-semialdehyde + NADP+ + phosphate <-> H+ + N-acetylglutamyl-phosphate + NADPH | cytosol | - | (bin_141_contig2_25939_26475_-) or (bin_141_contig2_26514_26858_-) | -
ATP:N-acetyl-L-glutamate 5-phosphotransferase | N-acetyl-L-glutamate + ATP <-> N-acetylglutamyl-phosphate + ADP | cytosol | - | bin_141_contig5_181320_182102_+ | -
RXN-20406 | L-glutamate + L-alanine + ATP -> γ-L-glutamyl-D-alanine + ADP + phosphate + H+ | cytosol | - | bin_141_contig3_129422_130831_+ | -
RXN-20407 | glycine + γ-L-glutamyl-D-alanine + ATP -> norophthalmate + ADP + phosphate + H+ | cytosol | - | bin_141_contig3_92103_93197_- | -
RXN-20400 | L-glutamate + (S)-2-aminobutanoate + ATP -> γ-L-glutamyl-(S)-2-aminobutanoate + ADP + phosphate + H+ | cytosol | - | bin_141_contig3_129422_130831_+ | -
RXN-20401 | glycine + γ-L-glutamyl-(S)-2-aminobutanoate + ATP -> ophthalmate + ADP + phosphate + H+ | cytosol | - | bin_141_contig3_92103_93197_- | -
RXN-16329 | oxaloacetate + 2 H+ + 2 e- -> (S)-malate | cytosol | - | - | -
RXN-21557 | menaquinone-9 + (S)-malate -> menaquinol-9 + oxaloacetate | cytosol | - | (bin_141_contig5_663161_663790_+) or (bin_141_contig5_663757_664869_+) | -
RXN-15816 | an electron-transfer quinol [cytosol] + 2 an oxidized c-type cytochrome [extracellular] -> an electron-transfer quinone [cytosol] + 2 H+ [cytosol] + 2 a reduced c-type cytochrome [extracellular] | several | - | bin_141_contig3_255687_256325_+ | -
RXN0-7230 | an electron-transfer quinone + choline -> an electron-transfer quinol + betaine aldehyde | cytosol | - | (bin_141_contig5_90957_91871_+) or (bin_141_contig5_91829_92368_+) | -
RXN-17758 | betaine aldehyde + 2 H+ + 2 e- -> choline | cytosol | - | - | -
RXN-6268 | betaine aldehyde hydrate <-> betaine aldehyde + H2O | cytosol | - | - | -
RXN0-5259 | an electron-transfer quinone + 2 H+ + 2 e- -> an electron-transfer quinol | cytosol | - | - | -
D-amino acid dehydrogenase (quinone) | an electron-transfer quinone + H2O + a D-amino acid -> an electron-transfer quinol + a 2-oxo carboxylate + ammonium | cytosol | - | bin_141_contig5_135248_136174_- | -
RXN0-6678 | a 2-oxo carboxylate + ammonium + 2 e- + 2 H+ -> a D-amino acid + H2O | cytosol | - | - | -
RXN-15815 | an oxidized c-type cytochrome [extracellular] + e- [cytosol] -> a reduced c-type cytochrome [extracellular] | several | - | - | -
TRANS-RXN0-234 | a menaquinone + 2 H+ + 2 e- -> a menaquinol | cytosol | - | - | -
RXN-21405 | menaquinone-9 + sn-glycerol 3-phosphate -> menaquinol-9 + glycerone phosphate | cytosol | - | bin_141_contig5_764230_765750_- | -
RXN-22715 | D-erythrose 4-phosphate <-> D-threose 4-phosphate | cytosol | - | (bin_141_contig5_357991_358173_-) or (bin_141_contig5_358238_358669_-) | -
Beta-ketoglutaric-isocitric carboxylase | D-threo-isocitrate + NAD+ -> 2-oxoglutarate + CO2 + NADH | cytosol | - | bin_141_contig5_546412_547443_- | -
L-glutamate:NAD+ oxidoreductase (transaminating) | L-glutamine + 2-oxoglutarate + NADH + H+ -> 2 L-glutamate + NAD+ | cytosol | - | (bin_141_contig3_395164_396612_-) or (bin_141_contig3_390608_395164_-) | -
KETOGLUTREDUCT-RXN | (R)-2-hydroxyglutarate + NAD+ <-> 2-oxoglutarate + NADH + H+ | cytosol | - | bin_141_contig5_695711_696970_+ | -
(S)-alpha-hydroxyglutarate dehydrogenase | (S)-2-hydroxyglutarate + NAD+ <-> 2-oxoglutarate + NADH + H+ | cytosol | - | bin_141_contig5_695711_696970_+ | -
Oxalosuccinate:NADP+ oxidoreductase (decarboxylating) | oxalosuccinate + H+ <-> 2-oxoglutarate + CO2 | cytosol | - | - | -
D-Mannitol:NAD+ 2-oxidoreductase | NAD+ + D-mannitol -> keto-D-fructose + NADH + H+ | cytosol | - | bin_141_contig5_530326_531798_- | -
RXN-14515 | keto-D-fructose -> β-D-fructofuranose | cytosol | - | - | -
RXN-20900 | keto-D-fructose + L-lysine -> N6-(D-glucosyl)-L-lysine + H2O | cytosol | - | - | -
ATP-dependent HslV-HslU proteinase | a protein + ATP + H2O -> 2 a peptide + ADP + phosphate | cytosol | - | bin_141_contig5_523302_523901_+ | -
7-methylguanine transfer ribonucleate methylase | S-adenosyl-L-methionine + a guanine46 in tRNA -> an N7-methylguanine46 in tRNA + S-adenosyl-L-homocysteine | cytosol | - | bin_141_contig4_100297_101034_+ | -
S-Adenosyl-L-homocysteine aminohydrolase | S-adenosyl-L-homocysteine + H2O + H+ -> ammonium + S-inosyl-L-homocysteine | cytosol | - | (bin_141_contig5_785741_786112_-) or (bin_141_contig5_786142_787110_-) | -
S-Adenosyl-L-homocysteine homocysteinylribohydrolase | S-adenosyl-L-homocysteine + H2O <-> S-ribosyl-L-homocysteine + adenine | cytosol | - | bin_141_contig4_8976_9542_- | -
RXN-15139 | adenine + 2 hydroxyl radical -> isoguanine + H2O | cytosol | - | - | -
RXN-3945 | isatinate + H+ -> O-aminobenzaldehyde + CO2 | cytosol | - | (bin_141_contig1_94543_95589_-) or (bin_141_contig1_94100_94618_-) | -
GDP-Man:DolP mannosyltransferase | GDP-α-D-mannose + a dolichyl phosphate -> a dolichyl β-D-mannosyl phosphate + GDP | cytosol | - | (bin_141_contig3_94690_95115_-) or (bin_141_contig3_95276_95809_-) | -
RXN-16602 | ω-saturated C55 dolichol phosphate + GDP-α-D-mannose <-> β-D-mannosyl-(C55 ω-saturated dolichyl phosphate) + GDP | cytosol | - | (bin_141_contig3_94690_95115_-) or (bin_141_contig3_95276_95809_-) | -
benzoylformate carboxy-lyase | phenylglyoxylate + H+ <-> CO2 + benzaldehyde | cytosol | - | (bin_141_contig1_94543_95589_-) or (bin_141_contig1_94100_94618_-) | -
RXN-22623 | benzyl alcohol + NADP+ <-> benzaldehyde + NADPH + H+ | cytosol | - | bin_141_contig5_695711_696970_+ | -
Hydroxybenzoylformate decarboxylase | H+ + 4-hydroxyphenylglyoxylate <-> 4-hydroxybenzaldehyde + CO2 | cytosol | - | (bin_141_contig1_94543_95589_-) or (bin_141_contig1_94100_94618_-) | -
dCTP aminohydrolase | H+ + H2O + dCTP -> ammonium + dUTP | cytosol | - | bin_141_contig1_88252_88806_+ | -
UDPglucose:N-acylsphingosine D-glucosyltransferase | UDP-α-D-glucose + a sphingosine ceramide -> a β-D-glucosyl-N-acylsphingosine + UDP + H+ | cytosol | - | bin_141_contig1_82113_83282_+ | -
RXN-18272 | UDP-α-D-glucose + a ceramide -> a glucosylceramide + UDP + H+ | cytosol | - | bin_141_contig1_82113_83282_+ | -
RXN-7793 | UDP-α-D-glucose + a dihydroceramide <-> a β-D-glucosyl-N-acylsphinganine + UDP + H+ | cytosol | - | bin_141_contig1_82113_83282_+ | -
RXN0-5267.cp | 4 H+ [extracellular] -> 4 H+ [cytosol] | several | - | - | -
RXN1YI0-21 | dioxygen [extracellular] + 4 H+ [extracellular] + 4 e- [cytosol] -> 2 H2O [extracellular] | several | - | - | -
RXN-19609 | 2,2-dichloroacetate + H2O -> glyoxylate + 2 chloride + 2 H+ | cytosol | - | bin_141_contig5_506648_507187_+ | -
Glycolate:NAD+ oxidoreductase | glycolate + NAD+ <-> H+ + NADH + glyoxylate | cytosol | - | bin_141_contig5_389753_390568_- | -
RXN-11141 | (S)-ureidoglycine + glyoxylate <-> N-carbamoyl-2-oxoglycine + glycine | cytosol | - | bin_141_contig5_797087_798328_+ | -
4-hydroxy-L-threonine aldolase | 4-hydroxy-L-threonine <-> glycine + glycolaldehyde | cytosol | - | (bin_141_contig1_106422_106823_+) or (bin_141_contig1_106916_107551_+) | -
L-Allothreonine acetaldehyde-lyase | L-allo-threonine <-> glycine + acetaldehyde | cytosol | - | (bin_141_contig1_106422_106823_+) or (bin_141_contig1_106916_107551_+) | -
Aminoacetic acid:oxygen oxidoreductase (deaminating) | glycine + H2O + dioxygen -> glyoxylate + ammonium + hydrogen peroxide | cytosol | - | bin_141_contig5_609523_610536_+ | -
RXN-15682 | 3-benzyl-3,6 -bis(cysteinylglycine)- 6-(hydroxymethyl)-diketopiperazine + 2 H2O <-> 3-benzyl-3,6 -bis(cysteinyl)- 6-(hydroxymethyl)-diketopiperazine + 2 glycine | cytosol | - | bin_141_contig5_594572_595633_+ | -
RXN0-5265 | dioxygen + 4 H+ + 4 e- -> 2 H2O | cytosol | - | - | -
RXN-20645 | protoheme + geranylgeranyl diphosphate + H2O -> ferroheme oP2 + diphosphate | cytosol | - | bin_141_contig3_88700_89668_- | -
UDG (ambiguous) | a uracil in DNA + H2O -> a DNA containing an apurinic/apyrimidinic site + uracil | cytosol | - | (bin_141_contig1_73247_73603_+) or (bin_141_contig3_100935_101129_-) or (bin_141_contig1_72995_73195_+) or (bin_141_contig1_73561_73848_+) or (bin_141_contig3_100117_100929_-) | -
AP endonuclease class I | a DNA containing an apurinic/apyrimidinic site -> a DNA with 3'-terminal unsaturated sugar + a 5'-phospho-[DNA] + H+ | cytosol | - | bin_141_contig5_740297_741106_- | -
DNA joinase | a [DNA]-3'-hydroxyl + a 5'-phospho-[DNA] + NAD+ -> a deoxyribonucleic acid + AMP + β-nicotinamide D-ribonucleotide + H+ | cytosol | - | (bin_141_contig3_308475_309149_+) or (bin_141_contig3_309573_310559_+) | -
DNA-DIRECTED-DNA-POLYMERASE-RXN | a 2'-deoxyribonucleoside 5'-triphosphate + a deoxyribonucleic acid -> diphosphate + a deoxyribonucleic acid | cytosol | - | (bin_141_contig4_66360_66857_-) or (bin_141_contig5_234840_235286_-) or (bin_141_contig5_353680_354282_+) or (bin_141_contig5_654780_655724_+) or (bin_141_contig5_736877_738001_-) or (bin_141_contig3_354329_357748_-) or (bin_141_contig4_66911_67438_-) | -
RXN-20927 | a 2'-deoxyribonucleoside 5'-triphosphate + a deoxyribonucleic acid -> a deoxyribonucleic acid + 2 phosphate | cytosol | - | (bin_141_contig4_66360_66857_-) or (bin_141_contig5_234840_235286_-) or (bin_141_contig5_353680_354282_+) or (bin_141_contig5_654780_655724_+) or (bin_141_contig5_736877_738001_-) or (bin_141_contig3_354329_357748_-) or (bin_141_contig4_66911_67438_-) | -
RXN-17918 | a [DNA ligase]-N6-(5'-adenylyl)-L-lysine + a 5'-phospho-[DNA] + 2 H+ -> an adenosine-5'-diphospho-5'-[DNA] + a [DNA ligase]-L-lysine | cytosol | - | - | -
RXN-17919 | an adenosine-5'-diphospho-5'-[DNA] + a [DNA]-3'-hydroxyl -> a deoxyribonucleic acid + AMP + H+ | cytosol | - | - | -
RXN-17920 | NAD+ + a [DNA ligase]-L-lysine -> a [DNA ligase]-N6-(5'-adenylyl)-L-lysine + β-nicotinamide D-ribonucleotide + 2 H+ | cytosol | - | - | -
heme o biosynthesis | protoheme + (2E,6E)-farnesyl diphosphate + H2O -> ferroheme o + diphosphate | cytosol | - | bin_141_contig3_88700_89668_- | -
Peptidylproline cis-trans-isomerase | a [protein]-L-proline (ω = 180) <-> a [protein]-L-proline (ω = 0) | cytosol | - | (bin_141_contig5_727164_727817_-) or (bin_141_contig5_727877_729082_-) or (bin_141_contig5_493227_494591_-) | -
16S rRNA (adenine1518-N6/adenine1519-N6)-dimethyltransferase | 4 S-adenosyl-L-methionine + adenine1518/adenine1519 in 16S rRNA -> N6-dimethyladenine1518/N6-dimethyladenine1519in 16S rRNA + 4 S-adenosyl-L-homocysteine + 4 H+ | cytosol | - | bin_141_contig5_492392_493036_- | -
3.4.11.1-RXN | a carboxypeptidase Taq substrate + H2O -> a proteinogenic amino acid + a peptide | cytosol | - | bin_141_contig3_80276_81781_+ | -
cis-cyclopropane-Δ19-37-hydroxy-38-methyl-C57:1-[acp] synthase | S-adenosyl-L-methionine + a cis-delta19-37-methoxy-38-methyl-C57:1-[acp] -> a cis-methoxy-C59-meroacyl-[acp] + S-adenosyl-L-homocysteine + H+ | cytosol | - | bin_141_contig5_491175_492386_+ | -
RXN-7421 | S-adenosyl-L-methionine + a [phospholipid]-oleate -> a [phospholipid]-9,10-methyleneoctadecanoate + S-adenosyl-L-homocysteine + H+ | cytosol | - | bin_141_contig5_491175_492386_+ | -
RXN1G01-65 | S-adenosyl-L-methionine + a [phospholipid]-palmitoleate -> a [phospholipid]-8-(2-hexylcyclopropyl)octanoate + S-adenosyl-L-homocysteine + H+ | cytosol | - | bin_141_contig5_491175_492386_+ | -
cis-Δ21-39-hydroxy-40-methyl-C59:1-[acp] reductase | S-adenosyl-L-methionine + a cis-delta21-39-oxo-40-methyl-C59:1-[acp] -> a cis-keto-C60-meroacyl-[acp] + S-adenosyl-L-homocysteine + H+ | cytosol | - | bin_141_contig5_491175_492386_+ | -
ABC-11-RXN.cp | ATP [cytosol] + a ferric hydroxamate complex [extracellular] + H2O [cytosol] -> ADP [cytosol] + phosphate [cytosol] + a ferric hydroxamate complex [cytosol] + H+ [cytosol] | several | - | (bin_141_contig5_939632_940441_-) or (bin_141_contig1_46629_47390_-) | -
ABC-10-RXN.cp | ATP [cytosol] + iron(III)-enterobactin complex [extracellular] + H2O [cytosol] -> ADP [cytosol] + phosphate [cytosol] + iron(III)-enterobactin complex [cytosol] + H+ [cytosol] | several | - | (bin_141_contig5_939632_940441_-) or (bin_141_contig1_46629_47390_-) | -
Fe(III)dicitrate-ABC transport | ATP [cytosol] + iron(III) dicitrate [extracellular] + H2O [cytosol] -> ADP [cytosol] + phosphate [cytosol] + iron(III) dicitrate [cytosol] + H+ [cytosol] | several | - | (bin_141_contig5_939632_940441_-) or (bin_141_contig1_46629_47390_-) | -
L-threonine ammonia-lyase | L-threonine -> 2-oxobutanoate + ammonium | cytosol | - | (bin_141_contig5_477724_478536_-) or (bin_141_contig5_478536_478919_-) | -
aldose 1-epimerase | an [L-cysteine desulfurase]-S-sulfanyl-L-cysteine + a [TusA]-L-cysteine -> an [L-cysteine desulfurase]-L-cysteine + a [TusA sulfur-carrier protein]-S-sulfanyl-L-cysteine | cytosol | - | - | -
RXN-12587 | an [L-cysteine desulfurase]-S-sulfanyl-L-cysteine + an unsulfurated <-> an [L-cysteine desulfurase]-L-cysteine + a sulfurated | cytosol | - | - | -
RXN-14382 | an [L-cysteine desulfurase]-S-sulfanyl-L-cysteine + a [ThiI sulfur-carrier protein]-L-cysteine <-> an [L-cysteine desulfurase]-L-cysteine + a [ThiI sulfur-carrier protein]-S-sulfanyl-L-cysteine | cytosol | - | - | -
RXN0-6359 | a sulfurated + hydrogen cyanide -> an unsulfurated + thiocyanate + H+ | cytosol | - | (bin_141_contig1_99743_100621_-) or (bin_141_contig5_699712_700653_-) | -
RXN-18232 | thiocyanate <-> isothiocyanate | cytosol | - | - | -
RXN-14957 | 2 S-adenosyl-L-methionine + a [pyruvate dehydrogenase E2 protein] N6-octanoyl-L-lysine + 2 a sulfurated + 2 a reduced [2Fe-2S] ferredoxin <-> a [pyruvate dehydrogenase E2 protein] N6-lipoyl-L-lysine + 2 L-methionine + 2 5'-deoxyadenosine + 2 an unsulfurated + 2 an oxidized [2Fe-2S] ferredoxin | cytosol | - | (bin_141_contig5_716197_716463_-) or (bin_141_contig5_716418_716969_-) | -
RXN-14959 | 2 S-adenosyl-L-methionine + a [2-oxoglutarate-dehydrogenase E2 protein] N6-octanoyl-L-lysine + 2 a sulfurated + 2 a reduced [2Fe-2S] ferredoxin <-> a [2-oxoglutarate dehydrogenase E2 protein] N6-lipoyl-L-lysine + 2 L-methionine + 2 5'-deoxyadenosine + 2 an unsulfurated + 2 an oxidized [2Fe-2S] ferredoxin | cytosol | - | (bin_141_contig5_716197_716463_-) or (bin_141_contig5_716418_716969_-) | -
5'-deoxyadenosine nuclosidase | 5'-deoxyadenosine + H2O -> 5-deoxy-D-ribose + adenine | cytosol | - | bin_141_contig4_8976_9542_- | -
RXN0-7187 | L-methionine + hydrogen peroxide -> L-methionine-(S)-S-oxide + H2O | cytosol | - | - | -
L-methionine S-oxide reductase (H2O2) | L-methionine + hydrogen peroxide -> L-methionine S-oxide + H2O | cytosol | - | - | -
RXN0-7188 | L-methionine + hydrogen peroxide -> L-methionine-(R)-S-oxide + H2O | cytosol | - | - | -
2-(α-hydroxyethyl)-TPP:[dihydrolipoyllysine-residue acetyltransferase]-lipoyllysine acetyltransferase | 2-(α-hydroxyethyl)thiamine diphosphate + a [pyruvate dehydrogenase E2 protein] N6-lipoyl-L-lysine -> a [pyruvate dehydrogenase E2 protein] N6-S-acetyldihydrolipoyl-L-lysine + thiamine diphosphate | cytosol | - | - | -
pyruvate:thiamin diphosphate acetaldehydetransferase (decarboxylating) | H+ + pyruvate + thiamine diphosphate -> 2-(α-hydroxyethyl)thiamine diphosphate + CO2 | cytosol | - | - | -
RXN-14950 | 2 S-adenosyl-L-methionine + a [glycine-cleavage complex H protein] N6-octanoyl-L-lysine + 2 a sulfurated + 2 a reduced [2Fe-2S] ferredoxin -> a [glycine-cleavage complex H protein] N6-[(R)-lipoyl]-L-lysine + 2 L-methionine + 2 5'-deoxyadenosine + 2 an unsulfurated + 2 an oxidized [2Fe-2S] ferredoxin | cytosol | - | (bin_141_contig5_716197_716463_-) or (bin_141_contig5_716418_716969_-) | -
bioB | 2 S-adenosyl-L-methionine + a sulfurated + dethiobiotin + 2 a reduced [2Fe-2S] ferredoxin -> an unsulfurated + biotin + 2 5'-deoxyadenosine + 2 L-methionine + 2 an oxidized [2Fe-2S] ferredoxin | cytosol | - | bin_141_contig5_666856_667866_- | -
RXN0-7192 | biotin + ATP + H+ -> biotinyl-5'-adenylate + diphosphate | cytosol | - | - | -
RXN-22002 | a [biotin carboxyl-carrier protein]-L-lysine + biotinyl-5'-adenylate -> a [biotin carboxyl-carrier protein]-N6-biotinyl-L-lysine + AMP + 2 H+ | cytosol | - | - | -
RXN0-5063 | 2 S-adenosyl-L-methionine + N6-(3-methylbut-2-en-1-yl)-adenosine37 in tRNA + a sulfurated + a reduced two electron carrier -> 2-(methylsulfanyl)-N6-prenyladenosine37 in tRNA + S-adenosyl-L-homocysteine + an unsulfurated + 5'-deoxyadenosine + L-methionine + an oxidized electron carrier + 2 H+ | cytosol | - | (bin_141_contig5_585175_585927_-) or (bin_141_contig5_584507_584995_-) | -
isoquinoline 1-oxidoreductase | isoquinoline + an oxidized electron carrier + H2O -> isoquinolin-2(1H)-one + a reduced two electron carrier | cytosol | - | (bin_141_contig1_7031_7459_+) or (bin_141_contig1_6628_7089_+) or (bin_141_contig5_528102_528515_-) or (bin_141_contig1_7456_9276_+) | -
RXN-20037 | L-cysteine + a carboxy-adenylated-[ThiS sulfur-carrier protein] + a reduced two electron carrier -> L-alanine + a thiocarboxylated-[ThiS sulfur-carrier protein] + AMP + an oxidized electron carrier + 2 H+ | cytosol | - | bin_141_contig3_55807_57054_- | -
4,4'-diapolycopenedial dehydrogenase | 4,4'-diapolycopen-4,4'-dial + 2 H2O + 2 an oxidized electron carrier -> 4,4'-diapolycopenedioate + 2 a reduced two electron carrier + 2 H+ | cytosol | - | (bin_141_contig5_335420_336223_-) or (bin_141_contig5_336264_336821_-) | -
RXN-10851 | 2 S-sulfanylglutathione + a reduced two electron carrier <-> bisorganyltrisulfane + hydrogen sulfide + an oxidized electron carrier | cytosol | - | - | -
RXN-18994 | 4,4'-diapolycopen-4,4'-dial + H2O + an oxidized electron carrier -> 4,4'-diapolycopen-4-al-4'-oate + a reduced two electron carrier + H+ | cytosol | - | - | -
RXN-18995 | 4,4'-diapolycopen-4-al-4'-oate + H2O + an oxidized electron carrier -> 4,4'-diapolycopenedioate + a reduced two electron carrier + H+ | cytosol | - | - | -
rxn11487 | 4-imidazolone-5-propanoate + dioxygen + H2O + a reduced two electron carrier -> 4-oxoglutaramate + ammonium + formate + an oxidized electron carrier | cytosol | - | - | -
rxn00201 | 4-oxoglutaramate + H2O -> 2-oxoglutarate + ammonium | cytosol | - | - | -
RXN-18993 | 4,4'-diapolycopene-4-al + H2O + an oxidized electron carrier -> 4,4'-diapolycopene-4-oate + a reduced two electron carrier + H+ | cytosol | - | (bin_141_contig5_335420_336223_-) or (bin_141_contig5_336264_336821_-) | -
RXN-20695 | a [1-Cys-peroxiredoxin]-S-hydroxy-L-cysteine + a [glutathione-S-transferase]-(glutathion-S-yl)-L-cysteine + a reduced two electron carrier -> a [1-Cys-peroxiredoxin]-(glutathion-S-yl)-L-cysteine + a [glutathione-S-transferase]-L-cysteine + H2O + an oxidized electron carrier | cytosol | - | - | -
RXN-20696 | a [1-Cys-peroxiredoxin]-(glutathion-S-yl)-L-cysteine + glutathione -> a [1-Cys-peroxiredoxin]-L-cysteine + glutathione disulfide | cytosol | - | - | -
RXN-22618 | hydrogen peroxide + a [1-Cys-peroxiredoxin]-L-cysteine -> a [1-Cys-peroxiredoxin]-S-hydroxy-L-cysteine + H2O | cytosol | - | - | -
RXN-22616 | a [1-Cys-peroxiredoxin]-S-hydroxy-L-cysteine + a reduced thioredoxin -> a [1-Cys-peroxiredoxin]-L-cysteine + an oxidized thioredoxin + H2O | cytosol | - | - | -
RXN-20694 | an organic hydroperoxide + a [1-Cys-peroxiredoxin]-L-cysteine -> a [1-Cys-peroxiredoxin]-S-hydroxy-L-cysteine + an alcohol | cytosol | - | - | -
MsrA | a [protein]-L-methionine + an oxidized thioredoxin + H2O <-> a protein-L-methionine-(S)-S-oxide + a reduced thioredoxin | cytosol | - | bin_141_contig5_746832_747368_- | -
RXN-18703 | a [3-mercaptopyruvate sulfurtransferase]-S-sulfanyl-L-cysteine + a reduced thioredoxin -> a [3-mercaptopyruvate sulfurtransferase]-L-cysteine + hydrogen sulfide + an oxidized thioredoxin | cytosol | - | - | -
RXN-15348 | S-sulfanylglutathione + glutathione <-> hydrogen sulfide + glutathione disulfide | cytosol | - | - | -
RXN-22286 | hydrosulfide + H+ <-> hydrogen sulfide | cytosol | - | - | -
RXN-20884 | a polysulfide + glutathione disulfide -> a polysulfide + S-sulfanylglutathione + glutathione | cytosol | - | - | -
RXN-19040 | S-sulfanylglutathione + sulfite + H+ <-> glutathione + thiosulfate | cytosol | - | (bin_141_contig1_99743_100621_-) or (bin_141_contig5_699712_700653_-) | -
RXN-19611 | glutathione + 2,2-dichloroacetate -> S-(2-chlorocarboxymethyl)-glutathione + chloride + H+ | cytosol | - | bin_141_contig5_506648_507187_+ | -
RXN-19612 | S-(2-chlorocarboxymethyl)-glutathione + H2O -> glyoxylate + glutathione + chloride + H+ | cytosol | - | - | -
(R)-S-Lactoylglutathione methylglyoxal-lyase (isomerizing) | (R)-S-lactoylglutathione <-> methylglyoxal + glutathione | cytosol | - | bin_141_contig5_177114_177506_+ | -
RXN-22643 | glutathione + fumarate -> S-(2-succinyl)-glutathione | cytosol | - | - | -
glutaredoxin reductase (glutathione) | 2 glutathione + an oxidized glutaredoxin -> glutathione disulfide + a reduced glutaredoxin | cytosol | - | - | -
RXN-20687 | a reduced glutaredoxin + an organic hydroperoxide -> an oxidized glutaredoxin + H2O + an alcohol | cytosol | - | (bin_141_contig4_21324_21866_+) or (bin_141_contig5_400163_400546_+) | -
RXN-20688 | a reduced glutaredoxin + a [2-Cys peroxiredoxin] with a disulfide bond -> an oxidized glutaredoxin + a [2-Cys peroxiredoxin] with reduced L-cysteine residues | cytosol | - | - | -
RXN-22619 | a [2-Cys peroxiredoxin] with reduced L-cysteine residues + hydrogen peroxide -> a [2-Cys peroxiredoxin] with hydroxylated L-cysteine + H2O | cytosol | - | - | -
RXN-19954 | a [2-Cys peroxiredoxin] with hydroxylated L-cysteine -> a [2-Cys peroxiredoxin] with a disulfide bond + H2O | cytosol | - | - | -
RXN0-5468 | a reduced thioredoxin + a [2-Cys peroxiredoxin] with a disulfide bond -> an oxidized thioredoxin + a [2-Cys peroxiredoxin] with reduced L-cysteine residues | cytosol | - | - | -
CDPREDUCT-RXN | dCDP + an oxidized thioredoxin + H2O <-> CDP + a reduced thioredoxin | cytosol | - | (bin_141_contig5_564392_565573_+) or (bin_141_contig5_563644_564330_+) or (bin_141_contig4_40641_42197_-) or (bin_141_contig5_565647_566666_+) | -
RIBONUCLEOSIDE-DIP-REDUCTII-RXN | dCDP + an oxidized NrdH glutaredoxin-like protein + H2O <-> CDP + a reduced NrdH glutaredoxin-like protein | cytosol | - | (bin_141_contig5_564392_565573_+) or (bin_141_contig5_563644_564330_+) or (bin_141_contig4_40641_42197_-) or (bin_141_contig5_565647_566666_+) | -
RXN0-748 | dGDP + an oxidized NrdH glutaredoxin-like protein + H2O <-> GDP + a reduced NrdH glutaredoxin-like protein | cytosol | - | (bin_141_contig5_564392_565573_+) or (bin_141_contig5_563644_564330_+) or (bin_141_contig4_40641_42197_-) or (bin_141_contig5_565647_566666_+) | -
RXN0-722 | UDP + a reduced NrdH glutaredoxin-like protein -> dUDP + an oxidized NrdH glutaredoxin-like protein + H2O | cytosol | - | (bin_141_contig5_564392_565573_+) or (bin_141_contig5_563644_564330_+) or (bin_141_contig4_40641_42197_-) or (bin_141_contig5_565647_566666_+) | -
RXN0-747 | dADP + an oxidized NrdH glutaredoxin-like protein + H2O <-> ADP + a reduced NrdH glutaredoxin-like protein | cytosol | - | (bin_141_contig5_564392_565573_+) or (bin_141_contig5_563644_564330_+) or (bin_141_contig4_40641_42197_-) or (bin_141_contig5_565647_566666_+) | -
MsrB | a protein-L-methionine-(R)-S-oxide + a reduced thioredoxin -> a [protein]-L-methionine + an oxidized thioredoxin + H2O | cytosol | - | bin_141_contig1_32085_32552_- | -
ADPREDUCT-RXN | a ribonucleoside diphosphate + a reduced thioredoxin -> a 2'-deoxyribonucleoside 5'-diphosphate + an oxidized thioredoxin + H2O | cytosol | - | (bin_141_contig5_564392_565573_+) or (bin_141_contig5_563644_564330_+) or (bin_141_contig4_40641_42197_-) or (bin_141_contig5_565647_566666_+) | -
UDPREDUCT-RXN | UDP + a reduced thioredoxin -> dUDP + an oxidized thioredoxin + H2O | cytosol | - | (bin_141_contig5_564392_565573_+) or (bin_141_contig5_563644_564330_+) or (bin_141_contig4_40641_42197_-) or (bin_141_contig5_565647_566666_+) | -
RXN0-267 | a reduced thioredoxin + hydrogen peroxide -> an oxidized thioredoxin + 2 H2O | cytosol | - | (bin_141_contig4_21324_21866_+) or (bin_141_contig5_400163_400546_+) | -
RXN0-5468 | a reduced thioredoxin + an organic hydroperoxide -> an oxidized thioredoxin + H2O + an alcohol | cytosol | - | (bin_141_contig4_21324_21866_+) or (bin_141_contig5_400163_400546_+) | -
1.11.1.15-RXN | a reduced thioredoxin + an organic hydroperoxide -> an oxidized thioredoxin + H2O + an alcohol | cytosol | - | (bin_141_contig4_21324_21866_+) or (bin_141_contig5_400163_400546_+) | -
RXN0-267 | a reduced thioredoxin + hydrogen peroxide -> an oxidized thioredoxin + 2 H2O | cytosol | - | (bin_141_contig4_21324_21866_+) or (bin_141_contig5_400163_400546_+) | -
RXN-19953 | a [2-Cys peroxiredoxin] with reduced L-cysteine residues + an organic hydroperoxide -> a [2-Cys peroxiredoxin] with hydroxylated L-cysteine + an alcohol | cytosol | - | - | -
RXN-20692 | a [2-Cys peroxiredoxin] with a disulfide bond + a reduced -> a [2-Cys peroxiredoxin] with reduced L-cysteine residues + an oxidized | cytosol | - | - | -
RXN-20689 | a [lipoyl-carrier protein]-N6-[(R)-dihydrolipoyl]-L-lysine + a [2-Cys peroxiredoxin] with a disulfide bond -> a [lipoyl-carrier protein]-N6-[(R)-lipoyl]-L-lysine + a [2-Cys peroxiredoxin] with reduced L-cysteine residues | cytosol | - | - | -
RXN-20693 | 2 glutathione + an organic hydroperoxide -> glutathione disulfide + H2O + an alcohol | cytosol | - | (bin_141_contig4_21324_21866_+) or (bin_141_contig5_400163_400546_+) | -
RXN-20697 | a [glutathione-S-transferase]-L-cysteine + glutathione + an oxidized electron carrier -> a [glutathione-S-transferase]-(glutathion-S-yl)-L-cysteine + a reduced two electron carrier | cytosol | - | - | -
RXN-14480 | S-adenosyl-L-methionine + N6-(3-methylbut-2-en-1-yl)-adenosine37 in tRNA + a sulfurated + a reduced two electron carrier -> N6-(3-methylbut-2-en-1-yl)-2-thioadenosine37 in tRNA + an unsulfurated + 5'-deoxyadenosine + L-methionine + an oxidized electron carrier + H+ | cytosol | - | - | -
RXN-6081 | (S)-2-acetolactate + an oxidized electron carrier + H+ -> diacetyl + CO2 + a reduced two electron carrier | cytosol | - | - | -
RXN-14481 | S-adenosyl-L-methionine + N6-(3-methylbut-2-en-1-yl)-2-thioadenosine37 in tRNA -> 2-(methylsulfanyl)-N6-prenyladenosine37 in tRNA + S-adenosyl-L-homocysteine + H+ | cytosol | - | - | -
RXN-17633 | methylglyoxal + a [protein]-L-cysteine -> an S-(1-hydroxy-2-oxopropyl)-[protein]-L-cysteine | cytosol | - | - | -
RXN-17634 | an S-(1-hydroxy-2-oxopropyl)-[protein]-L-cysteine + H2O <-> a [protein]-L-cysteine + (R)-lactate + H+ | cytosol | - | bin_141_contig3_232905_233345_- | -
RXN-17630 | an Nω-(1-hydroxy-2-oxopropyl)-[protein]-L-arginine + H2O <-> a [protein]-L-arginine + (R)-lactate + H+ | cytosol | - | bin_141_contig3_232905_233345_- | -
RXN-22604 | (R)-lactate + H+ <-> (R)-lactic acid | cytosol | - | - | -